Metabolism of xenobiotics by cytochrome P450 in an organism or community that the file does not name
Subsystem of target_model_Cluster16_t1pks_otherks_t2pks (kaist-sbml/gem), a genome-scale metabolic model of an organism or community that the file does not name. It holds 19 reactions and 8 genes.

reaction | equation | compartment | EC | gene rule | PMID
R09409: glutathione-S-transferase | Aflatoxin <-> Aflatoxin + Reduced glutathione | cytoplasm | - | SAP1_RS38420 or SAP1_RS18920 or SAP1_RS35070 or SAP1_RS32965 or SAP1_RS27995 or SAP1_RS05850 or SAP1_RS31900 or SAP1_RS31705 | -
R07070: 2,3-dihydro-2-S-glutathionyl-3-hydroxy bromobenzene glutathione-lyase (epoxide-forming) | Bromobenzene-2,3-oxide + Reduced glutathione <-> 2,3-Dihydro-2-S-glutathionyl-3-hydroxy | cytoplasm | - | SAP1_RS38420 or SAP1_RS18920 or SAP1_RS35070 or SAP1_RS32965 or SAP1_RS27995 or SAP1_RS05850 or SAP1_RS31900 or SAP1_RS31705 | -
R07003: (1R)-glutathionyl-(2R)-hydroxy-1,2-dihydronaphthalene glutathione-lyase (epoxide-forming) | Reduced glutathione + naphthalene 1,2-oxide <-> (1R)-Glutathionyl-(2R)-hydroxy-1,2-dihydronaphthalene | cytoplasm | - | SAP1_RS38420 or SAP1_RS18920 or SAP1_RS35070 or SAP1_RS32965 or SAP1_RS27995 or SAP1_RS05850 or SAP1_RS31900 or SAP1_RS31705 | -
R07004: (1S)-hydroxy-(2S)-glutathionyl-1,2-dihydronaphthalene glutathione-lyase (epoxide-forming) | Reduced glutathione + naphthalene 1,2-oxide <-> (1S)-Hydroxy-(2S)-glutathionyl-1,2-dihydronaphthalene | cytoplasm | - | SAP1_RS38420 or SAP1_RS18920 or SAP1_RS35070 or SAP1_RS32965 or SAP1_RS27995 or SAP1_RS05850 or SAP1_RS31900 or SAP1_RS31705 | -
R07100: trichloroethene:glutathione S-(1,2-dichlorovinyl)transferase | S-(1,2-Dichlorovinyl)glutathione + Chloride + H+ <-> Trichloroethene + Reduced glutathione | cytoplasm | - | SAP1_RS38420 or SAP1_RS18920 or SAP1_RS35070 or SAP1_RS32965 or SAP1_RS27995 or SAP1_RS05850 or SAP1_RS31900 or SAP1_RS31705 | -
R07069: 3,4-dihydro-3-hydroxy-4-S-glutathionyl bromobenzene glutathione-lyase (epoxide-forming) | Bromobenzene-3,4-oxide + Reduced glutathione <-> 3,4-Dihydro-3-hydroxy-4-S-glutathionyl | cytoplasm | - | SAP1_RS38420 or SAP1_RS18920 or SAP1_RS35070 or SAP1_RS32965 or SAP1_RS27995 or SAP1_RS05850 or SAP1_RS31900 or SAP1_RS31705 | -
R07023: 1-nitro-7-hydroxy-8-glutathionyl-7,8-dihydronaphthalene glutathione-lyase (epoxide-forming) | 1-Nitronaphthalene-7,8-oxide + Reduced glutathione <-> 1-Nitro-7-hydroxy-8-glutathionyl-7,8-dihydronaphthalene | cytoplasm | - | SAP1_RS38420 or SAP1_RS18920 or SAP1_RS35070 or SAP1_RS32965 or SAP1_RS27995 or SAP1_RS05850 or SAP1_RS31900 or SAP1_RS31705 | -
R07026: 1-nitro-5-glutathionyl-6-hydroxy-5,6-dihydronaphthalene glutathione-lyase (epoxide-forming) | Reduced glutathione + 1-Nitronaphthalene-5,6-oxide <-> 1-Nitro-5-glutathionyl-6-hydroxy-5,6-dihydronaphthalene | cytoplasm | - | SAP1_RS38420 or SAP1_RS18920 or SAP1_RS35070 or SAP1_RS32965 or SAP1_RS27995 or SAP1_RS05850 or SAP1_RS31900 or SAP1_RS31705 | -
R07025: 1-nitro-5-hydroxy-6-glutathionyl-5,6-dihydronaphthalene glutathione-lyase (epoxide-forming) | Reduced glutathione + 1-Nitronaphthalene-5,6-oxide <-> 1-Nitro-5-hydroxy-6-glutathionyl-5,6-dihydronaphthalene | cytoplasm | - | SAP1_RS38420 or SAP1_RS18920 or SAP1_RS35070 or SAP1_RS32965 or SAP1_RS27995 or SAP1_RS05850 or SAP1_RS31900 or SAP1_RS31705 | -
R07024: 1-nitro-7-glutathionyl-8-hydroxy-7,8-dihydronaphthalene glutathione-lyase (epoxide-forming) | 1-Nitronaphthalene-7,8-oxide + Reduced glutathione <-> 1-Nitro-7-glutathionyl-8-hydroxy-7,8-dihydronaphthalene | cytoplasm | - | SAP1_RS38420 or SAP1_RS18920 or SAP1_RS35070 or SAP1_RS32965 or SAP1_RS27995 or SAP1_RS05850 or SAP1_RS31900 or SAP1_RS31705 | -
R07116: 2-bromoacetaldehyde:glutathione S-(formylmethyl)transferase | S-(Formylmethyl)glutathione + Hydrobromic + H+ <-> Reduced glutathione + 2-Bromoacetaldehyde | cytoplasm | - | SAP1_RS38420 or SAP1_RS18920 or SAP1_RS35070 or SAP1_RS32965 or SAP1_RS27995 or SAP1_RS05850 or SAP1_RS31900 or SAP1_RS31705 | -
R07113: 1,2-dibromoethane:glutathione ethylenetransferase (episulfonium-forming) | 2 Hydrobromic + Glutathione + H+ <-> Reduced glutathione + 1,2-Dibromoethane | cytoplasm | - | SAP1_RS38420 or SAP1_RS18920 or SAP1_RS35070 or SAP1_RS32965 or SAP1_RS27995 or SAP1_RS05850 or SAP1_RS31900 or SAP1_RS31705 | -
R07002: (1R)-hydroxy-(2R)-glutathionyl-1,2-dihydronaphthalene glutathione-lyase (epoxide-forming) | Reduced glutathione + (1R,2S)-Naphthalene <-> (1R)-Hydroxy-(2R)-glutathionyl-1,2-dihydronaphthalene | cytoplasm | - | SAP1_RS38420 or SAP1_RS18920 or SAP1_RS35070 or SAP1_RS32965 or SAP1_RS27995 or SAP1_RS05850 or SAP1_RS31900 or SAP1_RS31705 | -
R07092: 1,1-dichloroethylene-epoxide:glutathione S-(chloroepoxyethyl)transferase [2-(S-glutathionyl)acetyl-chloride-forming] | 2-(S-Glutathionyl)acetyl + H+ + Chloride <-> Reduced glutathione + 1,1-Dichloroethylene | cytoplasm | - | SAP1_RS38420 or SAP1_RS18920 or SAP1_RS35070 or SAP1_RS32965 or SAP1_RS27995 or SAP1_RS05850 or SAP1_RS31900 or SAP1_RS31705 | -
R07091: S-(2,2-dichloro-1-hydroxy)ethyl-glutathione 2,2-dichloroacetaldehyde-lyase (glutathione-forming) | 2,2-Dichloroacetaldehyde + Reduced glutathione <-> S-(2,2-Dichloro-1-hydroxy)ethyl | cytoplasm | - | SAP1_RS38420 or SAP1_RS18920 or SAP1_RS35070 or SAP1_RS32965 or SAP1_RS27995 or SAP1_RS05850 or SAP1_RS31900 or SAP1_RS31705 | -
R07094: 2-(S-glutathionyl)acetyl-chloride:glutathione 2-(S-glutathionyl)acetyltransferase | Chloride + 2-(S-Glutathionyl)acetyl + H+ <-> 2-(S-Glutathionyl)acetyl + Reduced glutathione | cytoplasm | - | SAP1_RS38420 or SAP1_RS18920 or SAP1_RS35070 or SAP1_RS32965 or SAP1_RS27995 or SAP1_RS05850 or SAP1_RS31900 or SAP1_RS31705 | -
R07083: 4,5-dihydro-4-hydroxy-5-S-glutathionyl-benzo[a]pyrene glutathione-lyase (epoxide-forming) | Benzo[a]pyrene-4,5-oxide + Reduced glutathione <-> 4,5-Dihydro-4-hydroxy-5-S-glutathionyl-benzo[a]pyrene | cytoplasm | - | SAP1_RS38420 or SAP1_RS18920 or SAP1_RS35070 or SAP1_RS32965 or SAP1_RS27995 or SAP1_RS05850 or SAP1_RS31900 or SAP1_RS31705 | -
R07084: 7,8-dihydro-7-hydroxy-8-S-glutathionyl-benzo[a]pyrene hydrolase | 7,8-Dihydro-7-hydroxy-8-S-glutathionyl-benzo[a]pyrene + H2O <-> Reduced glutathione + Benzo[a]pyrene-7,8-diol | cytoplasm | - | SAP1_RS38420 or SAP1_RS18920 or SAP1_RS35070 or SAP1_RS32965 or SAP1_RS27995 or SAP1_RS05850 or SAP1_RS31900 or SAP1_RS31705 | -
R07093: chloroacetyl-chloride:glutathione S-chloroacetyltransferase | Chloride + S-(2-Chloroacetyl)glutathione + H+ <-> Reduced glutathione + Chloroacetyl | cytoplasm | - | SAP1_RS38420 or SAP1_RS18920 or SAP1_RS35070 or SAP1_RS32965 or SAP1_RS27995 or SAP1_RS05850 or SAP1_RS31900 or SAP1_RS31705 | -

Genes: SAP1_RS38420, SAP1_RS18920, SAP1_RS35070, SAP1_RS32965, SAP1_RS27995, SAP1_RS05850, SAP1_RS31900, SAP1_RS31705